Diaphorobacter-nitroreducens (paromita98/RECONSTRUCTION-OF-GENOME-SCALE-METABOLIC-MODEL): glyphosate degradation III
Organism: Diaphorobacter nitroreducens
6 reactions and 2 genes.

1. diphosphate phosphohydrolase (rxn00001_c0), EC 3.6.1.1
   H2O + PPi -> 2 Phosphate + H+  (cytosol)
   Genes: NZ_CP016278_1_749817_750338
   KEGG R00004; MetaNetX MNXR100808

2. Triphosphate phosphohydrolase (rxn00106_c0), EC 3.6.1.1
   H2O + Triphosphate -> PPi + Phosphate + H+  (cytosol)
   Genes: NZ_CP016278_1_749817_750338
   KEGG R00138; MetaNetX MNXR103069

3. AMP:diphosphate phospho-D-ribosyltransferase (rxn00139_c0), EC 2.4.2.7
   Adenine + PRPP -> PPi + H+ + AMP  (cytosol)
   Genes: NZ_CP016278_1_3253742_3253203
   KEGG R00190; MetaNetX MNXR95482

4. GMP:diphosphate 5-phospho-alpha-D-ribosyltransferase (rxn00915_c0), EC 2.4.2.7
   PRPP + Guanine -> PPi + H+ + GMP  (cytosol)
   Genes: NZ_CP016278_1_3253742_3253203
   KEGG R01229; MetaNetX MNXR100409

5. 1-(5'-Phosphoribosyl)-5-amino-4-imidazolecarboxamide:pyrophosphate phosphoribosyltransferase (rxn03039_c0), EC 2.4.2.7
   PRPP + 5-Amino-4-imidazolecarboxyamide -> PPi + H+ + AICAR  (cytosol)
   Genes: NZ_CP016278_1_3253742_3253203
   KEGG R04378; MetaNetX MNXR95483

6. adenine phosphoribosyltransferase (rxn12778_c0), EC 2.4.2.7
   PPi + H+ + AICAR <-> PRPP + C04051  (cytosol)
   Genes: NZ_CP016278_1_3253742_3253203
   KEGG R04378; MetaNetX MNXR95483

Genes: NZ_CP016278_1_749817_750338, NZ_CP016278_1_3253742_3253203